One subsystem of Path2Models BMID000000140582, a genome-scale metabolic model of Acetobacterium woodii (strain ATCC 29683 / DSM 1030 / JCM 2381 / KCTC 1655): 33 reactions and 50 genes.
The model assigns no subsystems; reactions are grouped by the KEGG pathway of their KEGG reaction, so a group may be only a fragment of its pathway. Arrows are two-way because the pipeline did not curate directions.

1. L-tyrosine:2-oxoglutarate aminotransferase, EC 2.6.1.1, 2.6.1.5, 2.6.1.57, 2.6.1.9
   2-oxoglutarate + L-tyrosine zwitterion <-> 3-(4-hydroxyphenyl)pyruvate + L-glutamate  (intracellular)
   Genes: Awo_c08010 or Awo_c22220 or Awo_c13670

2. Prephenate:NAD+ oxidoreductase(decarboxylating), EC 1.3.1.12, 1.3.1.43, 1.3.1.52
   prephenate + NAD(+) <-> NADH(2-) + CO(2) + 3-(4-hydroxyphenyl)pyruvate  (intracellular)
   Genes: Awo_c06010 or MetaCyc_GI4Q_600_MONOMER

3. Prephenate:NADP+ oxidoreductase(decarboxylating), EC 1.3.1.13, 1.3.1.43
   CO(2) + 3-(4-hydroxyphenyl)pyruvate + NADPH <-> NADP(+) + prephenate  (intracellular)
   Genes: Awo_c06010 or MetaCyc_GI4Q_600_MONOMER

4. Shikimate:NADP+ 3-oxidoreductase, EC 1.1.1.25, 1.1.1.282
   H(+) + NADPH + 3-Dehydroshikimate <-> NADP(+) + shikimate  (intracellular)
   Genes: Awo_c27450 or MetaCyc_GI4Q_2743_MONOMER

5. ATP:shikimate 3-phosphotransferase, EC 2.7.1.71
   H(+) + 3-phosphoshikimate + ADP <-> ATP + shikimate  (intracellular)
   Genes: Awo_c27440 or MetaCyc_GI4Q_2742_MONOMER

6. Shikimate:pyrroloquinoline-quinone 3-oxidoreductase, EC 1.1.5.8, 1.1.99.25
   3-Dehydroshikimate + pyrroloquinoline quinol(3-) <-> pyrroloquinoline quinone + shikimate  (intracellular)
   Genes: Awo_c27450

7. shikimate:NAD+ 3-oxidoreductase, EC 1.1.1.-, 1.1.1.25, 1.1.1.282
   H(+) + NADH(2-) + 3-Dehydroshikimate <-> shikimate + NAD(+)  (intracellular)
   Genes: Awo_c27450

8. L-phenylalanine:NAD+ oxidoreductase (deaminating), EC 1.4.1.20, 1.4.1.9
   H2O + NAD(+) + L-phenylalanine <-> H(+) + NADH(2-) + NH4(+) + keto-phenylpyruvate  (intracellular)
   Genes: Awo_c08010 or Awo_c13670 or Awo_c22220

9. chorismate pyruvate-lyase (amino-accepting; anthranilate-forming), EC 4.1.3.27
   H(+) + anthranilate + H2O + pyruvate <-> NH4(+) + chorismate(2-)  (intracellular)
   Genes: Awo_c20390 or Awo_c20400

10. 5-O-(1-Carboxyvinyl)-3-phosphoshikimate phosphate-lyase (chorismate-forming), EC 4.2.3.5
   chorismate(2-) + phosphate <-> 5-O-(1-carboxylatovinyl)-3-phosphonatoshikimate  (intracellular)
   Genes: Awo_c26190 or MetaCyc_GI4Q_2617_MONOMER

11. Phosphoenolpyruvate:3-phosphoshikimate 5-O-(1-carboxyvinyl)-transferase, EC 2.5.1.19
   3-phosphoshikimate + phosphoenolpyruvate <-> 5-O-(1-carboxylatovinyl)-3-phosphonatoshikimate + phosphate  (intracellular)
   Genes: Awo_c26200 or MetaCyc_GI4Q_2618_MONOMER

12. Chorismate pyruvate-lyase (amino-accepting), EC 4.1.3.27
   H(+) + anthranilate + pyruvate + L-glutamate <-> chorismate(2-) + L-glutamine zwitterion  (intracellular)
   Genes: Awo_c20390 or Awo_c20400 or MetaCyc_GI4Q_2038_MONOMER

13. Chorismate pyruvatemutase, EC 5.4.99.5
   chorismate(2-) <-> prephenate  (intracellular)
   Genes: Awo_c02780 or Awo_c08570 or Awo_c26180 or MetaCyc_GI4Q_855_MONOMER or MetaCyc_GI4Q_2616_MONOMER

14. prephenate hydro-lyase (decarboxylating; phenylpyruvate-forming), EC 1.3.1.12, 4.2.1.51, 4.2.1.91
   H(+) + prephenate <-> CO(2) + H2O + keto-phenylpyruvate  (intracellular)
   Genes: Awo_c08570 or MetaCyc_GI4Q_855_MONOMER or MetaCyc_GI4Q_2616_MONOMER

15. 1-(2-Carboxyphenylamino)-1-deoxy-D-ribulose-5-phosphate carboxy-lyase(cyclizing), EC 4.1.1.48
   H(+) + 1-(2-carboxylatophenylamino)-1-deoxy-D-ribulose 5-phosphate(3-) <-> CO(2) + H2O + (1S,2R)-1-C-(indol-3-yl)glycerol 3-phosphate(2-)  (intracellular)
   Genes: Awo_c20370 or MetaCyc_GI4Q_2035_MONOMER

16. L-serine hydro-lyase [adding 1-C-(indol-3-yl)glycerol 3-phosphate; L-tryptophan and glyceraldehyde-3-phosphate-forming], EC 4.2.1.20
   H2O + D-glyceraldehyde 3-phosphate + L-tryptophan zwitterion <-> L-serine + (1S,2R)-1-C-(indol-3-yl)glycerol 3-phosphate(2-)  (intracellular)
   Genes: Awo_c07630 or Awo_c20340 or Awo_c20350 or MetaCyc_GI4Q_2032_MONOMER or MetaCyc_GI4Q_2033_MONOMER

17. (1S,2R)-1-C-(indol-3-yl)glycerol 3-phosphate D-glyceraldehyde-3-phosphate-lyase, EC 4.1.2.8, 4.2.1.20
   indole + D-glyceraldehyde 3-phosphate <-> (1S,2R)-1-C-(indol-3-yl)glycerol 3-phosphate(2-)  (intracellular)
   Genes: Awo_c20340 or MetaCyc_GI4Q_2032_MONOMER or MetaCyc_GI4Q_2033_MONOMER

18. L-serine hydro-lyase (adding indole; L-tryptophan-forming), EC 4.2.1.122, 4.2.1.20
   H2O + L-tryptophan zwitterion <-> indole + L-serine  (intracellular)
   Genes: Awo_c07630 or Awo_c20350 or Awo_c20340 or MetaCyc_GI4Q_2032_MONOMER or MetaCyc_GI4Q_2033_MONOMER

19. L-arogenate hydro-lyase (decarboxylating; L-phenylalanine-forming), EC 4.2.1.51, 4.2.1.91
   H(+) + L-arogenate(1-) <-> CO(2) + H2O + L-phenylalanine  (intracellular)
   Genes: Awo_c08570

20. L-Phenylalanine:2-oxoglutarate aminotransferase, EC 2.6.1.1, 2.6.1.24, 2.6.1.42, 2.6.1.5, 2.6.1.57, 2.6.1.58, 2.6.1.60, 2.6.1.7, 2.6.1.9
   2-oxoglutarate + L-phenylalanine <-> keto-phenylpyruvate + L-glutamate  (intracellular)
   Genes: Awo_c13670 or Awo_c22220 or Awo_c08010 or MetaCyc_GI4Q_1365_MONOMER or MetaCyc_GI4Q_800_MONOMER or MetaCyc_GI4Q_1760_MONOMER

21. L-arogenate:2-oxoglutarate aminotransferase, EC 2.6.1.79
   2-oxoglutarate + L-arogenate(1-) <-> prephenate + L-glutamate  (intracellular)
   Genes: Awo_c13670

22. L-arogenate:2-oxoglutarate aminotransferase, EC 2.6.1.57, 2.6.1.78
   oxaloacetate + L-arogenate(1-) <-> L-aspartate(1-) + prephenate  (intracellular)
   Genes: Awo_c13670

23. L-Phenylalanine:oxygen oxidoreductase (deaminating), EC 1.4.3.2
   H2O + dioxygen + L-phenylalanine <-> NH4(+) + keto-phenylpyruvate + hydrogen peroxide  (intracellular)
   Genes: Awo_c08010 or Awo_c13670 or Awo_c22220

24. L-Tyrosine:oxygen oxidoreductase (deaminating), EC 1.4.3.2
   H(+) + H2O + dioxygen + L-tyrosine zwitterion <-> H(+) + NH4(+) + 3-(4-hydroxyphenyl)pyruvate + hydrogen peroxide  (intracellular)
   Genes: Awo_c08010 or Awo_c13670 or Awo_c22220

25. L-tyrosine:pyruvate aminotransferase, EC 2.6.1.58
   pyruvate + L-tyrosine zwitterion <-> 3-(4-hydroxyphenyl)pyruvate + L-alanine zwitterion  (intracellular)
   Genes: Awo_c08010 or Awo_c13670 or Awo_c22220

26. L-phenylalanine:pyruvate aminotransferase, EC 2.6.1.58
   pyruvate + L-phenylalanine <-> keto-phenylpyruvate + L-alanine zwitterion  (intracellular)
   Genes: Awo_c08010 or Awo_c13670 or Awo_c22220

27. Phosphoenolpyruvate:D-erythrose-4-phosphate C-(1-carboxyvinyl)transferase (phosphate hydrolysing, 2-carboxy-2-oxoethyl-forming), EC 2.5.1.54, 4.1.2.15
   H2O + D-erythrose 4-phosphate(2-) + phosphoenolpyruvate <-> 7-phospho-2-dehydro-3-deoxy-D-arabino-heptonate + phosphate  (intracellular)
   Genes: Awo_c06000 or Awo_c07340 or MetaCyc_GI4Q_599_MONOMER or MetaCyc_GI4Q_733_MONOMER

28. 2-Dehydro-3-deoxy-D-arabino-heptonate 7-phosphate phosphate-lyase (cyclyzing), EC 4.2.3.4, 4.6.1.3
   (-)-3-dehydroquinate + phosphate <-> 7-phospho-2-dehydro-3-deoxy-D-arabino-heptonate  (intracellular)
   Genes: Awo_c26210 or MetaCyc_GI4Q_2619_MONOMER

29. N-(5-Phospho-D-ribosyl)anthranilate:pyrophosphate phosphoribosyl-transferase, EC 2.4.2.18
   anthranilate + 5-phosphoribosyl diphosphate <-> diphosphate(3-) + N-(5-phosphonato-beta-D-ribosyl)anthranilate  (intracellular)
   Genes: Awo_c20380 or MetaCyc_GI4Q_604_MONOMER or MetaCyc_GI4Q_2036_MONOMER or MetaCyc_GI4Q_2037_MONOMER

30. N-(5-Phospho-beta-D-ribosyl)anthranilate ketol-isomerase, EC 5.3.1.24
   N-(5-phosphonato-beta-D-ribosyl)anthranilate <-> 1-(2-carboxylatophenylamino)-1-deoxy-D-ribulose 5-phosphate(3-)  (intracellular)
   Genes: Awo_c20360 or MetaCyc_GI4Q_2034_MONOMER

31. 3-Dehydroquinate hydro-lyase, EC 4.2.1.10
   H2O + 3-Dehydroshikimate <-> (-)-3-dehydroquinate  (intracellular)
   Genes: Awo_c28820 or MetaCyc_GI4Q_2880_MONOMER

32. 2-oxopropanal:D-fructose 1,6-bisphosphate glycerone-phosphotransferase, EC 2.2.1.11
   methylglyoxal + D-fructofuranose 1,6-bisphosphate(4-) <-> 1-deoxy-D-threo-hexo-2,5-diulose 6-phosphate + D-glyceraldehyde 3-phosphate  (intracellular)
   Genes: MetaCyc_GI4Q_1103_MONOMER or MetaCyc_GI4Q_1248_MONOMER or MetaCyc_GI4Q_1258_MONOMER or MetaCyc_GI4Q_1776_MONOMER or MetaCyc_GI4Q_3306_MONOMER

33. 3-dehydroshikimate hydro-lyase, EC 4.2.1.118
   3-Dehydroshikimate <-> H2O + 3,4-dihydroxybenzoate  (intracellular)

Genes: Awo_c07630, Awo_c20340, Awo_c20350, MetaCyc_GI4Q_2032_MONOMER, MetaCyc_GI4Q_2033_MONOMER, Awo_c08010, Awo_c22220, Awo_c13670, MetaCyc_GI4Q_1365_MONOMER, MetaCyc_GI4Q_800_MONOMER, MetaCyc_GI4Q_1760_MONOMER, Awo_c06000, Awo_c07340, MetaCyc_GI4Q_599_MONOMER, MetaCyc_GI4Q_733_MONOMER, Awo_c26190, MetaCyc_GI4Q_2617_MONOMER, Awo_c20370, MetaCyc_GI4Q_2035_MONOMER, Awo_c20360, MetaCyc_GI4Q_2034_MONOMER, Awo_c20380, MetaCyc_GI4Q_604_MONOMER, MetaCyc_GI4Q_2036_MONOMER, MetaCyc_GI4Q_2037_MONOMER, Awo_c20390, Awo_c20400, MetaCyc_GI4Q_2038_MONOMER, Awo_c02780, Awo_c08570, Awo_c26180, MetaCyc_GI4Q_855_MONOMER, MetaCyc_GI4Q_2616_MONOMER, Awo_c06010, MetaCyc_GI4Q_600_MONOMER, Awo_c26200, MetaCyc_GI4Q_2618_MONOMER, Awo_c27440, MetaCyc_GI4Q_2742_MONOMER, Awo_c27450, MetaCyc_GI4Q_2743_MONOMER, Awo_c28820, MetaCyc_GI4Q_2880_MONOMER, Awo_c26210, MetaCyc_GI4Q_2619_MONOMER, MetaCyc_GI4Q_1103_MONOMER, MetaCyc_GI4Q_1248_MONOMER, MetaCyc_GI4Q_1258_MONOMER, MetaCyc_GI4Q_1776_MONOMER, MetaCyc_GI4Q_3306_MONOMER

Subsystem: Phenylalanine, tyrosine and tryptophan biosynthesis